KBase model GCF_000511305.1: Benzoate degradation
Organism: Rhodococcus pyridinivorans SB3094
9 reactions and 13 genes.
The model file names no subsystems; reactions are grouped by the subsystem or pathway that their identifiers have in BiGG, VMH, KEGG or MetaCyc, so a group may be only a fragment of its pathway.

- NADP + (S)-3-Hydroxybutyryl-CoA <=> NADPH + H+ + Acetoacetyl-CoA in the cytosol. (S)-3-Hydroxybutanoyl-CoA:NADP+ oxidoreductase (EC 1.1.1.157), encoded by Y013_RS09485 and Y013_RS06935 and Y013_RS11840.
- NADH + O2 + H+ + Benzoate => NAD + cis-1,2-dihydroxybenzoate in the cytosol. benzoate 1,2-dioxygenase (EC 1.14.12.10), encoded by benB or benA.
- NAD + cis-1,2-dihydroxybenzoate => NADH + CO2 + Catechol in the cytosol. (1R,6S)-1,6-dihydroxycyclohexa-2,4-diene-1-carboxylate:NAD+ oxidoreductase (decarboxylating) (EC 1.3.1.25), encoded by Y013_RS13205.
- O2 + Catechol => 2 H+ + cis,cis-Muconate in the cytosol. Catechol:oxygen 1,2-oxidoreductase(decyclizing) (EC 1.13.11.1), encoded by catA.
- O2 + Protocatechuate => 2 H+ + 3-Carboxy-cis,cis-muconate in the cytosol. Protocatechuate:oxygen 3,4-oxidoreductase (decyclizing) (EC 1.13.11.3), encoded by pcaG or pcaH.
- 4-Carboxymuconolactone <=> H+ + 3-Carboxy-cis,cis-muconate in the cytosol. 2-Carboxy-2,5-dihydro-5-oxofuran-2-acetate lyase (decyclizing) (EC 5.5.1.2), encoded by pcaB.
- H+ + 4-Carboxymuconolactone => CO2 + 3-oxoadipate-enol-lactone in the cytosol. 4-Carboxymuconolactone carboxy-lyase (EC 4.1.1.44), encoded by pcaDC.
- H2O + 3-oxoadipate-enol-lactone => H+ + 3-Oxoadipate in the cytosol. 4-Carboxymethylbut-3-en-4-olide enol-lactonohydrolase (EC 3.1.1.24), encoded by Y013_RS22640 and Y013_RS18945.
- NADPH + O2 + H+ + Benzoate => NADP + cis-1,2-dihydroxybenzoate in the cytosol. rxn03898 (EC 1.14.12.10), encoded by benB or benA.